Fatty acid biosynthesis in Roseburia inulinivorans
Subsystem of Roseburia_inulinivorans (ChildrenGutMicrobialGEMs), a genome-scale metabolic model of Roseburia inulinivorans. It holds 17 reactions.

reaction | equation | compartment | EC | gene rule | PMID
rxn05341: (3R)-3-Hydroxyoctanoyl-[acyl-carrier-protein]:NADP+ oxidoreductase | NADP + (R)-3-Hydroxyoctanoyl-[acyl-carrier protein] <=> H+ + NADPH + 3-oxooctanoyl-acp | cytosol | 1.1.1.100 | - | -
rxn05342: (3R)-3-Hydroxytetradecanoyl-[acyl-carrier-protein]:NADP+ | NADP + HMA <=> H+ + NADPH + 3-oxotetradecanoyl-acp | cytosol | 1.1.1.100 | - | -
rxn05337: (3R)-3-Hydroxyhexanoyl-[acyl-carrier-protein]:NADP+ oxidoreductase | NADP + D-3-Hydroxyhexanoyl-[acp] <=> H+ + NADPH + 3-Oxohexanoyl-[acp] | cytosol | 1.1.1.100 | - | -
rxn05340: (3R)-3-Hydroxydodecanoyl-[acyl-carrier-protein]:NADP+ oxidoreductase | NADP + D-3-Hydroxydodecanoyl-[acp] <=> H+ + NADPH + 3-oxododecanoyl-acp | cytosol | 1.1.1.100 | - | -
rxn05336: (3R)-3-Hydroxypalmitoyl-[acyl-carrier-protein]:NADP+ oxidoreductase | NADP + R-3-hydroxypalmitoyl-acyl-carrierprotein- <=> H+ + NADPH + 3-oxohexadecanoyl-acp | cytosol | 1.1.1.100 | - | -
rxn05339: (3R)-3-Hydroxybutanoyl-[acyl-carrier protein]:NADP+ oxidoreductase | NADP + (R)-3-Hydroxybutanoyl-[acyl-carrier protein] <=> H+ + NADPH + Acetoacetyl-ACP | cytosol | 1.1.1.100 | - | -
rxn05338: (3R)-3-Hydroxydecanoyl-[acyl-carrier-protein]:NADP+ oxidoreductase | NADP + (R)-3-Hydroxydecanoyl-[acyl-carrier protein] <=> H+ + NADPH + 3-oxodecanoyl-acp | cytosol | 1.1.1.100 | - | -
rxn00947: Palmitate:CoA ligase (AMP-forming) | H+ + ATP + CoA + Palmitate => PPi + AMP + Palmitoyl-CoA | cytosol | 6.2.1.3 | - | -
rxn05346: butyryl-[acyl-carrier protein]:malonyl-[acyl-carrier-protein] | H+ + Malonyl-acyl-carrierprotein- + Butyryl-ACP => ACP + CO2 + 3-Oxohexanoyl-[acp] | cytosol | 2.3.1.179 | - | -
rxn05465: malonyl-ACP:[acyl-carrier-protein] transferase | ACP + Malonyl-CoA <=> CoA + Malonyl-acyl-carrierprotein- | cytosol | 2.3.1.0 | - | -
rxn05350: hexanoyl-[acyl-carrier protein]:malonyl-[acyl-carrier-protein] | H+ + Malonyl-acyl-carrierprotein- + Hexanoyl-ACP => ACP + CO2 + 3-oxooctanoyl-acp | cytosol | 2.3.1.179 | - | -
rxn05349: acetyl-CoA:[acyl-carrier-protein] S-acetyltransferase | Acetyl-CoA + ACP <=> CoA + Acetyl-ACP | cytosol | 2.3.1.179 | - | -
rxn05347: Acyl-[acyl-carrier-protein]:malonyl-[acyl-carrier-protein] | H+ + Malonyl-acyl-carrierprotein- + Acetyl-ACP => ACP + CO2 + Acetoacetyl-ACP | cytosol | 2.3.1.179 | - | -
rxn05345: dodecanoyl-[acyl-carrier-protein]:malonyl-[acyl-carrier-protein] | H+ + Malonyl-acyl-carrierprotein- + Dodecanoyl-ACP => ACP + CO2 + 3-oxotetradecanoyl-acp | cytosol | 2.3.1.179 | - | -
rxn05348: Decanoyl-[acyl-carrier protein]:malonyl-[acyl-carrier-protein] | H+ + Malonyl-acyl-carrierprotein- + Decanoyl-ACP => ACP + CO2 + 3-oxododecanoyl-acp | cytosol | 2.3.1.179 | - | -
rxn05344: Tetradecanoyl-[acyl-carrier protein]:malonyl-[acyl-carrier-protein] | H+ + Malonyl-acyl-carrierprotein- + Myristoyl-ACP => ACP + CO2 + 3-oxohexadecanoyl-acp | cytosol | 2.3.1.179 | - | -
rxn05343: Octanoyl-[acyl-carrier protein]:malonyl-[acyl-carrier-protein] | H+ + Malonyl-acyl-carrierprotein- + Octanoyl-ACP => ACP + CO2 + 3-oxodecanoyl-acp | cytosol | 2.3.1.179 | - | -